Vitamin B6 metabolism in Campylobacter coli 15-537360
Subsystem of 1358410.3 (emmamglass/PATHGENN), a genome-scale metabolic model of Campylobacter coli 15-537360. It holds 8 reactions and 6 genes.
The model file names no subsystems; reactions are grouped by the subsystem or pathway that their identifiers have in BiGG, VMH, KEGG or MetaCyc, so a group may be only a fragment of its pathway.
Gene identifiers with a prefix, such as ccq:N149_1192, appear to be sequence matches in KEGG and can belong to other species.

1. NAD-dependent threonine 4-phosphate dehydrogenase (rxn03951_c), EC 1.1.1.262
   4-(Phosphonooxy)-threonine + NAD <=> 2-Amino-3-oxo-4-phosphonooxybutyrate + NADH + H+  (cytosol)
   Genes: ccq:N149_1192 or rhj:HZY79_12550

2. rxn05116 (rxn05116_c)
   H+ + 2-Amino-3-oxo-4-phosphonooxybutyrate => 3-Amino-2-oxopropyl phosphate + CO2  (cytosol)
   Genes: ccq:N149_1192 or rhj:HZY79_12550

3. pyridoxine 5'-phosphate synthase (rxn04070_c), EC 2.6.99.2
   3-Amino-2-oxopropyl phosphate + 1-deoxy-D-xylulose5-phosphate => Pyridoxine phosphate + 2 H2O + Phosphate + H+  (cytosol)
   Genes: ccq:N149_1191

4. 2.7.1.35 (Plastidal) (rxn38692_c), EC 2.7.1.-
   Pyridoxol + ATP <=> ADP + H+ + Pyridoxine phosphate  (cytosol)
   Genes: rsk:RSKD131_0231

5. O-Phospho-4-hydroxy-L-threonine:2-oxoglutarate aminotransferase (rxn03445_c), EC 2.6.1.52
   4-(Phosphonooxy)-threonine + 2-Oxoglutarate <=> 2-Oxo-3-hydroxy-4-phosphobutanoate + L-Glutamate  (cytosol)
   Genes: ccq:N149_0325

6. Rxnbwi-11.D (rxn38691_c), EC 2.7.1.35
   Pyridoxal + ATP <=> Pyridoxal phosphate + ADP + H+  (cytosol)
   Genes: rsk:RSKD131_0231

7. 2.7.1.35 (Plastidal) (rxn38694_c)
   PM + ATP <=> Pyridoxamine phosphate + ADP + H+  (cytosol)
   Genes: rsk:RSKD131_0231

8. O-Phospho-4-hydroxy-L-threonine phospho-lyase (adding water) (rxn03446_c), EC 4.2.3.1
   H2O + 4-(Phosphonooxy)-threonine => 4-Hydroxy-L-threonine + Phosphate  (cytosol)
   Genes: ccq:N149_0754